Cardiolipin Biosynthesis CL(20:4(5Z,8Z,11Z,14Z)/20:2(11Z,14Z)/20:5(5Z,8Z,11Z,14Z,17Z)/20:5(5Z,8Z,11Z,14Z,17Z)) (SMP0247126)

Organism: Homo sapiens
Category: Metabolite Pathway / Metabolic

Reactions among these elements
1. Dihydroxyacetone phosphate + NADH => Glycerol 3-phosphate + NAD; enzyme: Glycerol-3-phosphate dehydrogenase [NAD(+)], cytoplasmic (GPD1)
2. Arachidonyl-CoA + Glycerol 3-phosphate => Coenzyme A + LysoPA(20:4(5Z,8Z,11Z,14Z)/0:0); enzyme: Glycerol-3-phosphate acyltransferase (GPAM)
3. LysoPA(20:4(5Z,8Z,11Z,14Z)/0:0) + Eicosadienoyl-CoA => PA(20:4(5Z,8Z,11Z,14Z)/20:2(11Z,14Z)) + Coenzyme A; enzyme: 1-Acyl-sn-glycerol-3-phosphate acyltransferase epsilon (AGPAT5)
4. Cytidine triphosphate + PA(20:4(5Z,8Z,11Z,14Z)/20:2(11Z,14Z)) => Pyrophosphate + CDP-DG(20:4(5Z,8Z,11Z,14Z)/20:2(11Z,14Z)); enzyme: Phosphatidate cytidylyltransferase 2 (CDS2)
5. CDP-DG(20:4(5Z,8Z,11Z,14Z)/20:2(11Z,14Z)) + Glycerol 3-phosphate => PGP(20:4(5Z,8Z,11Z,14Z)/20:2(11Z,14Z)) + Cytidine monophosphate; enzyme: CDP-diacylglycerol--glycerol-3-phosphate 3-phosphatidyltransferase, mitochondrial (PGS1)

Proteins
Glycerol-3-phosphate dehydrogenase [NAD(+)], cytoplasmic (GPD1, P21695); 1-Acyl-sn-glycerol-3-phosphate acyltransferase epsilon (AGPAT5, Q9NUQ2); Phosphatidate cytidylyltransferase 2 (CDS2, O95674); CDP-diacylglycerol--glycerol-3-phosphate 3-phosphatidyltransferase, mitochondrial (PGS1, Q32NB8); Phosphatidylglycerophosphatase and protein-tyrosine phosphatase 1 (PTPMT1, Q8WUK0); Cardiolipin synthase (CRLS1, Q9UJA2); Glycerol-3-phosphate acyltransferase

Genes in the diagram
GPAM

Metabolites
Arachidonyl-CoA; CDP-DG(20:4(5Z,8Z,11Z,14Z)/20:2(11Z,14Z)); CDP-DG(20:5(5Z,8Z,11Z,14Z,17Z)/20:5(5Z,8Z,11Z,14Z,17Z)); Coenzyme A; Cytidine monophosphate; Cytidine triphosphate; Dihydroxyacetone phosphate; Eicosadienoyl-CoA; Glycerol 3-phosphate; Hydrogen Ion; LysoPA(20:4(5Z,8Z,11Z,14Z)/0:0); NAD; NADH; PA(20:4(5Z,8Z,11Z,14Z)/20:2(11Z,14Z)); PG(16:0/16:0); PGP(20:4(5Z,8Z,11Z,14Z)/20:2(11Z,14Z)); Phosphate; Pyrophosphate; Water

Summary
Cardiolipin (CL) is an important component of the inner mitochondrial membrane where it constitutes about 20% of the total lipid composition. It is essential for the optimal function of numerous enzymes that are involved in mitochondrial energy metabolism (Wikipedia). Cardiolipin biosynthesis occurs mainly in the mitochondria, but there also exists an alternative synthesis route for CDP-diacylglycerol that takes place in the endoplasmic reticulum. This second route may supplement this pathway. All membrane-localized enzymes are coloured dark green in the image. First, dihydroxyacetone phosphate (or glycerone phosphate) from glycolysis is used by the cytosolic enzyme glycerol-3-phosphate dehydrogenase [NAD(+)] to synthesize sn-glycerol 3-phosphate. Second, the mitochondrial outer membrane enzyme glycerol-3-phosphate acyltransferase esterifies an acyl-group to the sn-1 position of sn-glycerol 3-phosphate to form 1-acyl-sn-glycerol 3-phosphate (lysophosphatidic acid or LPA). Third, the enzyme 1-acyl-sn-glycerol-3-phosphate acyltransferase converts LPA into phosphatidic acid (PA or 1,2-diacyl-sn-glycerol 3-phosphate) by esterifying an acyl-group to the sn-2 position of the glycerol backbone. PA is then transferred to the inner mitochondrial membrane to continue cardiolipin synthesis. Fourth, magnesium-dependent phosphatidate cytidylyltransferase catalyzes the conversion of PA into CDP-diacylglycerol. Fifth, CDP-diacylglycerol--glycerol-3-phosphate 3-phosphatidyltransferase synthesizes phosphatidylglycerophosphate (PGP). Sixth, phosphatidylglycerophosphatase and protein-tyrosine phosphatase dephosphorylates PGP to form phosphatidylglycerol (PG). Last, cardiolipin synthase catalyzes the synthesis of cardiolipin by transferring a phosphatidyl group from a second CDP-diacylglycerol to PG. It requires a divalent metal cation cofactor.

References
PMID 16678169, PMID 21173190, PMID 22409430, PMID 18238778, PMID 16460752, PMID 24549054, PMID 7772607, PMID 14702039, PMID 17974005